# Metabolic pathways - Psychrobacter sp. KH172YL61 (part 5 of 6)
KEGG pathway pky01100
Organism: Psychrobacter sp. KH172YL61 (Prokaryotes > Bacteria > other Gammaproteobacteria > Psychrobacter)
Genes are placed on KEGG's reference pathway by orthology. The organism may not use every step.

## Further reactions
  (S)-1-Pyrroline-5-carboxylate <=> L-Proline. L-Proline + NAD+ <=> (S)-1-Pyrroline-5-carboxylate + NADH + H+ (R01248, EC 1.5.1.2). Catalysed by pyrroline-5-carboxylate reductase: proC.
  3-(Methylthio)propanoate <=> 3-(Methylthio)propanoyl-CoA. ATP + 3-(Methylthio)propanoate + CoA <=> AMP + Diphosphate + 3-(Methylthio)propanoyl-CoA (R10820, EC 6.2.1.44). Catalysed by 3-(methylthio)propionyl---CoA ligase: PKHYL_02970, PKHYL_16520, PKHYL_27240.
  Succinate semialdehyde <=> Succinate. Succinate semialdehyde + NAD+ + H2O <=> Succinate + NADH + H+ (R00713, EC 1.2.1.16). Catalysed by succinate-semialdehyde dehydrogenase / glutarate-semialdehyde dehydrogenase: PKHYL_09440, PKHYL_14340, PKHYL_14420.
  Succinate semialdehyde <=> Succinate. Succinate semialdehyde + NADP+ + H2O <=> Succinate + NADPH + H+ (R00714, EC 1.2.1.16, 1.2.1.79). Catalysed by succinate-semialdehyde dehydrogenase / glutarate-semialdehyde dehydrogenase: PKHYL_09440, PKHYL_14340, PKHYL_14420.
  L-Arogenate <=> L-Phenylalanine. L-Arogenate <=> L-Phenylalanine + H2O + CO2 (R00691, EC 4.2.1.51). Catalysed by chorismate mutase / prephenate dehydratase: pheA.
  L-Ornithine <=> Putrescine. L-Ornithine <=> Putrescine + CO2 (R00670, EC 4.1.1.17). Catalysed by ornithine decarboxylase: PKHYL_00590.
  D-Glucose 1-phosphate <=> D-Glucose 6-phosphate (R08639, EC 5.4.2.2). Catalysed by phosphomannomutase / phosphoglucomutase: algC.
  Hexadecanoic acid <=> Palmitoyl-CoA. ATP + Hexadecanoic acid + CoA <=> AMP + Palmitoyl-CoA + Diphosphate (R01280, EC 6.2.1.3). Catalysed by long-chain-fatty-acid---CoA ligase: fadD_1 (PKHYL_22420), PKHYL_22440, fadD_2 (PKHYL_35400).
  Ubiquinone + NADH + H+ => Ubiquinol + NAD+. Ubiquinone + NADH + H+ + 4 H+ <=> Ubiquinol + NAD+ + 4 H+ (R11945, EC 7.1.1.2). Catalysed by NADH-quinone oxidoreductase subunit A: PKHYL_31100; NADH-quinone oxidoreductase subunit B: nuoB (PKHYL_31090); NADH-quinone oxidoreductase subunit E: nuoE (PKHYL_31050); NADH-quinone oxidoreductase subunit F: nuoF (PKHYL_31040); NADH-quinone oxidoreductase subunit H: PKHYL_31010; NADH-quinone oxidoreductase subunit I: PKHYL_30990; NADH-quinone oxidoreductase subunit J: PKHYL_30980; NADH-quinone oxidoreductase subunit K: nuoK (PKHYL_30970); NADH-quinone oxidoreductase subunit L: nuoL (PKHYL_30960); NADH-quinone oxidoreductase subunit M: nuoM (PKHYL_30950); NADH-quinone oxidoreductase subunit N: PKHYL_30930.
  D-Ribose 5-phosphate <=> 5-Phospho-alpha-D-ribose 1-diphosphate. ATP + D-Ribose 5-phosphate <=> AMP + 5-Phospho-alpha-D-ribose 1-diphosphate (R01049, EC 2.7.6.1). Catalysed by ribose-phosphate pyrophosphokinase: prs (PKHYL_02830).
  2-Oxoadipate <=> Glutaryl-CoA. 2-Oxoadipate + CoA + NAD+ <=> Glutaryl-CoA + CO2 + NADH + H+ (R01933, EC 1.2.1.-). Catalysed by dihydrolipoyl dehydrogenase: PKHYL_01800; 2-oxoglutarate dehydrogenase E2 component (dihydrolipoamide succinyltransferase): sucB.
  Malonyl-[acyl-carrier protein] + Hexadecanoyl-[acp] <=> 3-Oxostearoyl-[acp]. Hexadecanoyl-[acp] + Malonyl-[acyl-carrier protein] <=> 3-Oxostearoyl-[acp] + Acyl-carrier protein + CO2 (R07762, EC 2.3.1.179, 2.3.1.41). Catalysed by 3-oxoacyl-[acyl-carrier-protein] synthase I: fabB; 3-oxoacyl-[acyl-carrier-protein] synthase II: PKHYL_37210.
  3-Oxostearoyl-[acp] <=> (3R)-3-Hydroxyoctadecanoyl-[acyl-carrier protein]. 3-Oxostearoyl-[acp] + NADPH + H+ <=> (3R)-3-Hydroxyoctadecanoyl-[acyl-carrier protein] + NADP+ (R07763, EC 1.1.1.100). Catalysed by 3-oxoacyl-[acyl-carrier protein] reductase: PKHYL_24800, fabG_1, fabG_2.
  (3R)-3-Hydroxyoctadecanoyl-[acyl-carrier protein] <=> (2E)-Octadecenoyl-[acp]. (3R)-3-Hydroxyoctadecanoyl-[acyl-carrier protein] <=> (2E)-Octadecenoyl-[acp] + H2O (R07764, EC 2.3.1.-, 4.2.1.-). Catalysed by 3-hydroxyacyl-[acyl-carrier-protein] dehydratase: fabZ.
  (2E)-Octadecenoyl-[acp] <=> Octadecanoyl-[acyl-carrier protein]. (2E)-Octadecenoyl-[acp] + NADH + H+ <=> Octadecanoyl-[acyl-carrier protein] + NAD+ (R07765, EC 1.3.1.9). Catalysed by enoyl-[acyl-carrier protein] reductase I: fabI.
  Octanoic acid <=> [Lipoyl-carrier protein E2]-N6-octanoyl-L-lysine. ATP + Octanoic acid + Lipoyl-carrier protein E2 <=> [Lipoyl-carrier protein E2]-N6-octanoyl-L-lysine + AMP + Diphosphate (R12429, EC 6.3.1.20). Catalysed by lipoate---protein ligase: PKHYL_03020.
  Retinol <=> Retinal. Retinol + NAD+ <=> Retinal + NADH + H+ (R02124, EC 1.1.1.1). Catalysed by S-(hydroxymethyl)glutathione dehydrogenase / alcohol dehydrogenase: frmA (PKHYL_08260); alcohol dehydrogenase, propanol-preferring: adhA (PKHYL_09730).
  CoA <=> Acyl-carrier protein. CoA + Apo-[acyl-carrier protein] <=> Adenosine 3',5'-bisphosphate + Acyl-carrier protein (R01625, EC 2.7.8.-). Catalysed by 4'-phosphopantetheinyl transferase: PKHYL_17340.
  Pantetheine 4'-phosphate <=> Dephospho-CoA. Dephospho-CoA + H2O <=> Pantetheine 4'-phosphate + AMP (R03036, EC 3.6.1.9). Catalysed by nucleoside triphosphate diphosphatase: mazG (PKHYL_01880).
  Acetoacetyl-CoA <=> Acetoacetate. Succinyl-CoA + Acetoacetate <=> Succinate + Acetoacetyl-CoA (R00410, EC 2.8.3.5). Catalysed by 3-oxoacid CoA-transferase subunit A: PKHYL_26330; 3-oxoacid CoA-transferase subunit B: PKHYL_26320.
  Acetoacetyl-CoA <=> (S)-3-Hydroxybutanoyl-CoA. (S)-3-Hydroxybutanoyl-CoA + NADP+ <=> Acetoacetyl-CoA + NADPH + H+ (R01976, EC 1.1.1.157). Catalysed by 3-hydroxybutyryl-CoA dehydrogenase: dcaH.
  Propanoyl-CoA <=> Propanoyl phosphate. Propanoyl-CoA + Orthophosphate <=> Propanoyl phosphate + CoA (R00921, EC 2.3.1.8). Catalysed by phosphate acetyltransferase: PKHYL_03540.
  Propanoyl-CoA <=> 2-Methylacetoacetyl-CoA. Propanoyl-CoA + Acetyl-CoA <=> CoA + 2-Methylacetoacetyl-CoA (R00927, EC 2.3.1.16). Catalysed by acetyl-CoA acyltransferase: fadA_2.
  Fumarate <=> L-Aspartate. L-Aspartate <=> Fumarate + Ammonia (R00490, EC 4.3.1.1). Catalysed by aspartate ammonia-lyase: PKHYL_10880.
  L-Glutamate <=> L-Glutamine. L-Glutamine + H2O <=> L-Glutamate + Ammonia (R00256, EC 6.3.5.5). Catalysed by carbamoyl-phosphate synthase small subunit: carA.
  L-Glutamate <=> D-Glutamate (R00260, EC 5.1.1.3). Catalysed by glutamate racemase: murI (PKHYL_36940).
  2-Oxoglutarate <=> L-Glutamate. 2 L-Glutamate + NADP+ <=> L-Glutamine + 2-Oxoglutarate + NADPH + H+ (R00114, EC 1.4.1.13). Catalysed by glutamate synthase (NADPH) large chain: PKHYL_35640.
  L-Glutamate <=> (S)-1-Pyrroline-5-carboxylate. (S)-1-Pyrroline-5-carboxylate + NAD+ + 2 H2O <=> L-Glutamate + NADH + H+ (R00707, EC 1.2.1.88). Catalysed by RHH-type transcriptional regulator, proline utilization regulon repressor / proline dehydrogenase / delta 1-pyrroline-5-carboxylate dehydrogenase: PKHYL_23270.
  (4R)-4-Hydroxy-2-oxoglutarate <=> L-erythro-4-Hydroxyglutamate. L-erythro-4-Hydroxyglutamate + 2-Oxoglutarate <=> (4R)-4-Hydroxy-2-oxoglutarate + L-Glutamate (R05052, EC 2.6.1.1). Catalysed by aspartate aminotransferase: aspC.
  L-erythro-4-Hydroxyglutamate <=> L-1-Pyrroline-3-hydroxy-5-carboxylate. L-1-Pyrroline-3-hydroxy-5-carboxylate + NAD+ + 2 H2O <=> L-erythro-4-Hydroxyglutamate + NADH + H+ (R04444, EC 1.2.1.88). Catalysed by RHH-type transcriptional regulator, proline utilization regulon repressor / proline dehydrogenase / delta 1-pyrroline-5-carboxylate dehydrogenase: PKHYL_23270.
  L-erythro-4-Hydroxyglutamate <=> L-1-Pyrroline-3-hydroxy-5-carboxylate. L-1-Pyrroline-3-hydroxy-5-carboxylate + NADP+ + 2 H2O <=> L-erythro-4-Hydroxyglutamate + NADPH + H+ (R04445, EC 1.2.1.88). Catalysed by RHH-type transcriptional regulator, proline utilization regulon repressor / proline dehydrogenase / delta 1-pyrroline-5-carboxylate dehydrogenase: PKHYL_23270.
  L-erythro-4-Hydroxyglutamate <=> L-4-Hydroxyglutamate semialdehyde. L-erythro-4-Hydroxyglutamate + NADH + H+ <=> L-4-Hydroxyglutamate semialdehyde + NAD+ + H2O (R05051, EC 1.2.1.88). Catalysed by RHH-type transcriptional regulator, proline utilization regulon repressor / proline dehydrogenase / delta 1-pyrroline-5-carboxylate dehydrogenase: PKHYL_23270.
  Acetate <=> Acetyl adenylate. ATP + Acetate <=> Diphosphate + Acetyl adenylate (R00316, EC 6.2.1.1). Catalysed by acetyl-CoA synthetase: acsA.
  Acetyl adenylate <=> Acetyl-CoA. Acetyl adenylate + CoA <=> AMP + Acetyl-CoA (R00236, EC 6.2.1.1). Catalysed by acetyl-CoA synthetase: acsA.
  Acetaldehyde <=> Acetate. Acetaldehyde + NAD+ + H2O <=> Acetate + NADH + H+ (R00710, EC 1.2.1.3). Catalysed by aldehyde dehydrogenase (NAD+): PKHYL_17100.
  Acetaldehyde <=> Acetate. Acetaldehyde + NADP+ + H2O <=> Acetate + NADPH + H+ (R00711, EC 1.2.1.-). Catalysed by aldehyde dehydrogenase: PKHYL_09760.
  (R)-Lactate <=> Methylglyoxal. (R)-Lactate <=> Methylglyoxal + H2O (R09796, EC 4.2.1.130). Catalysed by D-lactate dehydratase / protein deglycase: hchA (PKHYL_40360).
  Pyruvate <=> Acetyl-CoA. Pyruvate + CoA + NAD+ <=> Acetyl-CoA + CO2 + NADH + H+ (R00209, EC 1.2.1.104). Catalysed by dihydrolipoyl dehydrogenase: PKHYL_01800; pyruvate dehydrogenase E2 component (dihydrolipoyllysine-residue acetyltransferase): PKHYL_25150.
  Pyruvate <=> L-Cysteine. L-Cysteine + H2O <=> Hydrogen sulfide + Pyruvate + Ammonia (R00782, EC 4.4.1.13). Catalysed by cysteine-S-conjugate beta-lyase: PKHYL_00220.
  L-Cystine <=> Thiocysteine. L-Cystine + H2O <=> Pyruvate + Ammonia + Thiocysteine (R02408, EC 4.4.1.13). Catalysed by cysteine-S-conjugate beta-lyase: PKHYL_00220.
  L-Cysteate <=> 3-Sulfopyruvate. L-Cysteate + 2-Oxoglutarate <=> 3-Sulfopyruvate + L-Glutamate (R02433, EC 2.6.1.1). Catalysed by aspartate aminotransferase: aspC.
  D-Alanine <=> D-Alanyl-D-alanine. ATP + 2 D-Alanine <=> ADP + Orthophosphate + D-Alanyl-D-alanine (R01150, EC 6.3.2.4). Catalysed by D-alanine-D-alanine ligase: ddlB (PKHYL_33470).
  3-Sulfinylpyruvate <=> 3-Sulfino-L-alanine. 3-Sulfino-L-alanine + 2-Oxoglutarate <=> 3-Sulfinylpyruvate + L-Glutamate (R02619, EC 2.6.1.1). Catalysed by aspartate aminotransferase: aspC.
  L-Cysteine + [Enzyme]-cysteine <=> [Enzyme]-S-sulfanylcysteine. [Enzyme]-cysteine + L-Cysteine <=> [Enzyme]-S-sulfanylcysteine + L-Alanine (R07460, EC 2.8.1.7). Catalysed by cysteine desulfurase: iscS (PKHYL_27710).
  Mercaptopyruvate <=> L-Cysteine. L-Cysteine + 2-Oxoglutarate <=> Mercaptopyruvate + Glutamate (R00896, EC 2.6.1.1). Catalysed by aspartate aminotransferase: aspC.
  Methylglyoxal <=> Hydroxyacetone. Methylglyoxal + NADPH + H+ <=> Hydroxyacetone + NADP+ (R02528, EC 1.1.1.-). Catalysed by NADP-dependent alcohol dehydrogenase: yqhD (PKHYL_17050).
  Oxaloacetate <=> L-Aspartate. L-Aspartate + H2O + Oxygen <=> Oxaloacetate + Ammonia + Hydrogen peroxide (R00357, EC 1.4.3.16). Catalysed by L-aspartate oxidase: nadB.
  Glyoxylate <=> Glycolate. Glycolate + NAD+ <=> Glyoxylate + NADH + H+ (R00717, EC 1.1.1.29). Catalysed by glycerate dehydrogenase: PKHYL_37490.
  2-Oxoglutarate <=> Succinyl-CoA. 2-Oxoglutarate + CoA + NAD+ <=> Succinyl-CoA + CO2 + NADH + H+ (R08549, EC 1.2.1.105). Catalysed by 2-oxoglutarate dehydrogenase E1 component: PKHYL_01770; dihydrolipoyl dehydrogenase: PKHYL_01800; 2-oxoglutarate dehydrogenase E2 component (dihydrolipoamide succinyltransferase): sucB.
  2-Methylpropanoyl-CoA <=> 2-Methylprop-2-enoyl-CoA. 2-Methylpropanoyl-CoA + Acceptor <=> 2-Methylprop-2-enoyl-CoA + Reduced acceptor (R02661, EC 1.3.8.7). Catalysed by acyl-CoA dehydrogenase: acd, PKHYL_22490.
  (S)-3-Hydroxyisobutyrate <=> (S)-Methylmalonate semialdehyde. (S)-3-Hydroxyisobutyrate + NAD+ <=> (S)-Methylmalonate semialdehyde + NADH + H+ (R05066, EC 1.1.1.31). Catalysed by 3-hydroxyisobutyrate dehydrogenase: PKHYL_17300.
  (S)-Methylmalonate semialdehyde <=> Propanoyl-CoA. (S)-Methylmalonate semialdehyde + CoA + NAD+ <=> Propanoyl-CoA + CO2 + NADH + H+ (R00935, EC 1.2.1.27). Catalysed by malonate-semialdehyde dehydrogenase (acetylating) / methylmalonate-semialdehyde dehydrogenase: mmsA.
  (S)-Methylmalonate semialdehyde <=> Methylmalonate. (S)-Methylmalonate semialdehyde + NAD+ + H2O <=> Methylmalonate + NADH + H+ (R03869, EC 1.2.1.3). Catalysed by aldehyde dehydrogenase (NAD+): PKHYL_17100.
  (9Z,12Z,15Z)-Octadecatrienoic acid <=> Phosphatidylcholine. Phosphatidylcholine + H2O <=> 1-Acyl-sn-glycero-3-phosphocholine + (9Z,12Z,15Z)-Octadecatrienoic acid (R07859, EC 3.1.1.4). Catalysed by phospholipase A1/A2: PKHYL_04220.
  (9Z,12Z,15Z)-Octadecatrienoic acid <=> Phosphatidylcholine. Phosphatidylcholine + H2O <=> 2-Acyl-sn-glycero-3-phosphocholine + (9Z,12Z,15Z)-Octadecatrienoic acid (R07860, EC 3.1.1.32). Catalysed by phospholipase A1/A2: PKHYL_04220.
  D-Phenylalanine <=> Phenylpyruvate. D-Phenylalanine + H2O + Quinone <=> Phenylpyruvate + Ammonia + Hydroquinone (R01374, EC 1.4.5.1). Catalysed by D-amino-acid dehydrogenase: dadA (PKHYL_02630).
  Phenylpyruvate <=> 2-Hydroxyphenylacetate. Phenylpyruvate + Oxygen <=> 2-Hydroxyphenylacetate + CO2 (R01372, EC 1.13.11.27). Catalysed by 4-hydroxyphenylpyruvate dioxygenase: PKHYL_21780.
  Maleylpyruvate <=> 3-Fumarylpyruvate (R03868, EC 5.2.1.4). Catalysed by maleylpyruvate isomerase: PKHYL_21870.
  L-Phenylalanine <=> 2-Phenylacetamide. L-Phenylalanine + Oxygen <=> 2-Phenylacetamide + CO2 (R00698, EC 1.11.1.21). Catalysed by catalase-peroxidase: PKHYL_23070.
  L-Phenylalanine <=> L-Tyrosine. Tetrahydrobiopterin + L-Phenylalanine + Oxygen <=> Dihydrobiopterin + L-Tyrosine + H2O (R01795, EC 1.14.16.1). Catalysed by phenylalanine-4-hydroxylase: phhA (PKHYL_21750).
  4-Coumaryl alcohol <=> p-Hydroxyphenyl lignin (R04007, EC 1.11.1.21). Catalysed by catalase-peroxidase: PKHYL_23070.
  Coniferyl alcohol <=> Guaiacyl lignin (R02596, EC 1.11.1.21). Catalysed by catalase-peroxidase: PKHYL_23070.
  Sinapyl alcohol <=> Syringyl lignin (R03919, EC 1.11.1.21). Catalysed by catalase-peroxidase: PKHYL_23070.
  Itaconate <=> Itaconyl-CoA. ATP + Itaconate + CoA <=> ADP + Orthophosphate + Itaconyl-CoA (R02404, EC 6.2.1.5). Catalysed by succinyl-CoA synthetase alpha subunit: sucD; succinyl-CoA synthetase beta subunit: sucC.
  GTP <=> GMP. GTP + H2O <=> GMP + Diphosphate (R00426, EC 3.6.1.9). Catalysed by nucleoside triphosphate diphosphatase: mazG.
  GTP <=> Guanosine 3'-diphosphate 5'-triphosphate. ATP + GTP <=> AMP + Guanosine 3'-diphosphate 5'-triphosphate (R00429, EC 2.7.6.5). Catalysed by GTP pyrophosphokinase: PKHYL_06140.
  Guanosine 3'-diphosphate 5'-triphosphate <=> Guanosine 3',5'-bis(diphosphate). Guanosine 3'-diphosphate 5'-triphosphate + H2O <=> Guanosine 3',5'-bis(diphosphate) + Orthophosphate (R03409, EC 3.6.1.11, 3.6.1.40). Catalysed by exopolyphosphatase / guanosine-5'-triphosphate,3'-diphosphate pyrophosphatase: ppx (PKHYL_02680).
  GTP <=> 3',5'-Cyclic GMP. GTP <=> 3',5'-Cyclic GMP + Diphosphate (R00434, EC 4.6.1.1). Catalysed by adenylate cyclase: PKHYL_27790.
  Guanine <=> GMP. GMP + Diphosphate <=> Guanine + 5-Phospho-alpha-D-ribose 1-diphosphate (R01229, EC 2.4.2.8). Catalysed by hypoxanthine phosphoribosyltransferase: PKHYL_20770.
  Xanthine <=> Xanthosine 5'-phosphate. Xanthosine 5'-phosphate + Diphosphate <=> Xanthine + 5-Phospho-alpha-D-ribose 1-diphosphate (R02142, EC 2.4.2.8). Catalysed by hypoxanthine phosphoribosyltransferase: PKHYL_20770.
  Xanthosine 5'-phosphate <=> Xanthosine. Xanthosine 5'-phosphate + H2O <=> Xanthosine + Orthophosphate (R02719, EC 3.1.3.5). Catalysed by 5'/3'-nucleotidase: surE.
  Xanthosine <=> Xanthine. Xanthosine + Orthophosphate <=> Xanthine + alpha-D-Ribose 1-phosphate (R02297, EC 2.4.2.1). Catalysed by purine/pyrimidine-nucleoside phosphorylase: PKHYL_01030, PKHYL_14580.
  dGTP <=> dGMP. dGTP + H2O <=> dGMP + Diphosphate (R01855, EC 3.6.1.-). Catalysed by XTP/dITP diphosphohydrolase: PKHYL_36580.
  dGTP <=> Deoxyguanosine. dGTP + H2O <=> Deoxyguanosine + Triphosphate (R01856, EC 3.1.5.1). Catalysed by dGTPase: PKHYL_25720.
  Deoxyguanosine <=> dGMP. dGMP + H2O <=> Deoxyguanosine + Orthophosphate (R01968, EC 3.1.3.5). Catalysed by 5'/3'-nucleotidase: surE.
  Dihydrofolate <=> Folate. Dihydrofolate + NAD+ <=> Folate + NADH + H+ (R02235, EC 1.5.1.3). Catalysed by dihydrofolate reductase: PKHYL_38630.
  Folate <=> Tetrahydrofolate. Tetrahydrofolate + 2 NAD+ <=> Folate + 2 NADH + 2 H+ (R00937, EC 1.5.1.3). Catalysed by dihydrofolate reductase: PKHYL_38630.
  Tetrahydrofolate <=> 10-Formyltetrahydrofolate. 10-Formyltetrahydrofolate + H2O <=> Formate + Tetrahydrofolate (R00944, EC 3.5.1.10). Catalysed by formyltetrahydrofolate deformylase: purU1 (PKHYL_32870).
  Folinic acid <=> 5,10-Methenyltetrahydrofolate. ATP + Folinic acid + H+ <=> ADP + Orthophosphate + 5,10-Methenyltetrahydrofolate (R02301, EC 6.3.3.2). Catalysed by 5-formyltetrahydrofolate cyclo-ligase: PKHYL_08960.
  Tetrahydrofolate <=> 10-Formyltetrahydrofolate. L-Methionyl-tRNA + 10-Formyltetrahydrofolate <=> Tetrahydrofolate + N-Formylmethionyl-tRNA (R03940, EC 2.1.2.9). Catalysed by methionyl-tRNA formyltransferase: PKHYL_41120, PKHYL_41130.
  Tetrahydrofolate <=> 5,10-Methenyltetrahydrofolate. 5'-Phosphoribosylglycinamide + 5,10-Methenyltetrahydrofolate + H2O <=> 5'-Phosphoribosyl-N-formylglycinamide + Tetrahydrofolate (R04326, EC 2.1.2.2). Catalysed by phosphoribosylglycinamide formyltransferase 1: purN.
  Folate <=> Tetrahydrofolate. Tetrahydrofolate + 2 NADP+ <=> Folate + 2 NADPH + 2 H+ (R00940, EC 1.5.1.3). Catalysed by dihydrofolate reductase: PKHYL_38630.
  Dihydrofolate <=> Folate. Dihydrofolate + NADP+ <=> Folate + NADPH + H+ (R02236, EC 1.5.1.3). Catalysed by dihydrofolate reductase: PKHYL_38630.
  P1,P4-Bis(5'-adenosyl)tetraphosphate <=> ADP. P1,P4-Bis(5'-adenosyl)tetraphosphate + H2O <=> 2 ADP (R00125, EC 3.6.1.41). Catalysed by bis(5'-nucleosyl)-tetraphosphatase (symmetrical): PKHYL_18330.
  Adenosine <=> Adenine. Adenosine + Orthophosphate <=> Adenine + alpha-D-Ribose 1-phosphate (R01561, EC 2.4.2.1). Catalysed by purine/pyrimidine-nucleoside phosphorylase: PKHYL_01030, PKHYL_14580.
  AMP <=> Adenine. AMP + Diphosphate <=> Adenine + 5-Phospho-alpha-D-ribose 1-diphosphate (R00190, EC 2.4.2.7). Catalysed by adenine phosphoribosyltransferase: apt (PKHYL_22190).
  ATP <=> AMP. ATP + H2O <=> AMP + Diphosphate (R00087, EC 3.6.1.9). Catalysed by nucleoside triphosphate diphosphatase: mazG.
  ATP <=> 3',5'-Cyclic AMP. ATP <=> 3',5'-Cyclic AMP + Diphosphate (R00089, EC 4.6.1.1). Catalysed by adenylate cyclase: PKHYL_27790.
  3',5'-Cyclic AMP <=> AMP. 3',5'-Cyclic AMP + H2O <=> AMP (R00191, EC 3.1.4.53). Catalysed by 3',5'-cyclic-AMP phosphodiesterase: cpdA (PKHYL_38960).
  dADP <=> dAMP. ATP + dAMP <=> ADP + dADP (R01547, EC 2.7.4.3). Catalysed by adenylate kinase: adk.
  dAMP <=> Deoxyadenosine. dAMP + H2O <=> Deoxyadenosine + Orthophosphate (R02088, EC 3.1.3.5). Catalysed by 5'/3'-nucleotidase: surE.
  Cob(I)yrinate a,c diamide <=> Adenosyl cobyrinate a,c diamide. Cob(I)yrinate a,c diamide + ATP <=> Adenosyl cobyrinate a,c diamide + Triphosphate (R05220, EC 2.5.1.17). Catalysed by cob(I)alamin adenosyltransferase: PKHYL_16860.
  1-(5'-Phosphoribosyl)-5-amino-4-imidazolecarboxamide <=> 5-Amino-4-imidazolecarboxyamide. 1-(5'-Phosphoribosyl)-5-amino-4-imidazolecarboxamide + Diphosphate <=> 5-Amino-4-imidazolecarboxyamide + 5-Phospho-alpha-D-ribose 1-diphosphate (R04378, EC 2.4.2.7). Catalysed by adenine phosphoribosyltransferase: apt.
  Hypoxanthine <=> Adenine. Adenine + H2O <=> Hypoxanthine + Ammonia (R01244, EC 3.5.4.2). Catalysed by adenine deaminase: add (PKHYL_07360).
  IMP <=> Hypoxanthine. IMP + Diphosphate <=> Hypoxanthine + 5-Phospho-alpha-D-ribose 1-diphosphate (R01132, EC 2.4.2.8). Catalysed by hypoxanthine phosphoribosyltransferase: PKHYL_20770.
  Dimethylallyl diphosphate <=> tRNA containing 6-isopentenyladenosine. Dimethylallyl diphosphate + tRNA adenine <=> Diphosphate + tRNA containing 6-isopentenyladenosine (R01122, EC 2.5.1.75). Catalysed by tRNA dimethylallyltransferase: miaA (PKHYL_17650).
  3-Methyl-2-oxobutanoic acid <=> L-Valine. L-Valine + Pyruvate <=> 3-Methyl-2-oxobutanoic acid + L-Alanine (R01215, EC 2.6.1.66). Catalysed by valine--pyruvate aminotransferase: avtA (PKHYL_40340); alanine-synthesizing transaminase: PKHYL_12490.
  D-Fructose 1-phosphate <=> Glycerone phosphate. D-Fructose 1-phosphate <=> Glycerone phosphate + D-Glyceraldehyde (R02568, EC 4.1.2.13). Catalysed by fructose-bisphosphate aldolase, class I: PKHYL_01420; fructose-bisphosphate aldolase, class II: fba.
  CTP <=> CMP. CTP + H2O <=> CMP + Diphosphate (R00515, EC 3.6.1.9, 3.6.1.-). Catalysed by nucleoside triphosphate diphosphatase: mazG; nucleoside triphosphate pyrophosphatase: PKHYL_32380.
  CMP <=> Cytidine. CMP + H2O <=> Cytidine + Orthophosphate (R00511, EC 3.1.3.5). Catalysed by 5'/3'-nucleotidase: surE.
  Uracil <=> Cytosine. Cytosine + H2O <=> Uracil + Ammonia (R00974, EC 3.5.4.1). Catalysed by cytosine/creatinine deaminase: PKHYL_38290.
  Cytidine <=> Cytosine. Cytidine + Orthophosphate <=> Cytosine + alpha-D-Ribose 1-phosphate (R02296, EC 2.4.2.2). Catalysed by purine/pyrimidine-nucleoside phosphorylase: PKHYL_01030, PKHYL_14580.
  CDP <=> CMP. ATP + CMP <=> ADP + CDP (R00512, EC 2.7.4.25). Catalysed by CMP/dCMP kinase: cmk1 (PKHYL_27980).
  dCTP <=> dUTP. dCTP + H2O <=> dUTP + Ammonia (R02325, EC 3.5.4.13). Catalysed by dCTP deaminase: dcd (PKHYL_26240).
  dUDP <=> dUMP. ATP + dUMP <=> ADP + dUDP (R02098, EC 2.7.4.9). Catalysed by dTMP kinase: PKHYL_02390.
  L-Serine <=> 5,10-Methylenetetrahydromethanopterin. L-Serine + 5,6,7,8-Tetrahydromethanopterin <=> 5,10-Methylenetetrahydromethanopterin + Glycine + H2O (R09099, EC 2.1.2.1). Catalysed by glycine hydroxymethyltransferase: PKHYL_05150.
  N-Acetyl-D-glucosamine <=> N-Acetyl-alpha-D-glucosamine 1-phosphate. N-Acetyl-D-glucosamine + ATP <=> N-Acetyl-alpha-D-glucosamine 1-phosphate + ADP (R08968, EC 2.7.1.162, 2.7.1.-). Catalysed by N-acetylmuramate 1-kinase: PKHYL_28400.
  Chitobiose <=> N-Acetyl-D-glucosamine. Chitobiose + H2O <=> 2 N-Acetyl-D-glucosamine (R00022, EC 3.2.1.52). Catalysed by beta-N-acetylhexosaminidase: nagZ (PKHYL_04930).
  Uroporphyrinogen I <=> Coproporphyrinogen I. Uroporphyrinogen I <=> Coproporphyrinogen I + 4 CO2 (R04972, EC 4.1.1.37). Catalysed by uroporphyrinogen decarboxylase: PKHYL_28100.
  Hydroxyproline <=> L-1-Pyrroline-3-hydroxy-5-carboxylate. Hydroxyproline + NAD+ <=> L-1-Pyrroline-3-hydroxy-5-carboxylate + NADH + H+ (R03291, EC 1.5.1.2). Catalysed by pyrroline-5-carboxylate reductase: proC.
  Hydroxyproline <=> L-1-Pyrroline-3-hydroxy-5-carboxylate. Hydroxyproline + NADP+ <=> L-1-Pyrroline-3-hydroxy-5-carboxylate + NADPH + H+ (R03293, EC 1.5.1.2). Catalysed by pyrroline-5-carboxylate reductase: proC.
  alpha-D-Ribose 1-phosphate <=> D-Ribose 5-phosphate (R01057, EC 5.4.2.2). Catalysed by phosphomannomutase / phosphoglucomutase: algC.
  UMP <=> UTP. UTP + H2O <=> UMP + Diphosphate (R00662, EC 3.6.1.9, 3.6.1.-). Catalysed by nucleoside triphosphate diphosphatase: mazG; nucleoside triphosphate pyrophosphatase: PKHYL_32380; UTP pyrophosphatase: PKHYL_10550.
  UMP <=> Uridine. UMP + H2O <=> Uridine + Orthophosphate (R00963, EC 3.1.3.5). Catalysed by 5'/3'-nucleotidase: surE.
  UMP <=> Uracil. UMP + Diphosphate <=> Uracil + 5-Phospho-alpha-D-ribose 1-diphosphate (R00966, EC 2.4.2.9). Catalysed by uracil phosphoribosyltransferase: upp (PKHYL_37120).
  Thiamin diphosphate <=> Thiamin monophosphate. Thiamin diphosphate + H2O <=> Thiamin monophosphate + Orthophosphate (R00615, EC 3.6.1.-). Catalysed by ribosome biogenesis GTPase / thiamine phosphate phosphatase: engC.
  Thiamin diphosphate <=> Thiamin triphosphate. Thiamin diphosphate + ADP <=> Thiamin triphosphate + AMP (R11319, EC 2.7.4.3). Catalysed by adenylate kinase: adk.
  Inositol 1-phosphate <=> myo-Inositol. Inositol 1-phosphate + H2O <=> myo-Inositol + Orthophosphate (R01185, EC 3.1.3.25). Catalysed by myo-inositol-1(or 4)-monophosphatase: suhB.
  Menaquinone <=> Menaquinol. Menaquinone + H+ + NADH <=> Menaquinol + NAD+ (R02964, EC 1.6.5.2). Catalysed by NAD(P)H dehydrogenase (quinone): wrbA (PKHYL_23560), PKHYL_31590.
  2-Polyprenyl-6-methoxyphenol <=> 2-Polyprenyl-6-methoxy-1,4-benzoquinone. 2-Polyprenyl-6-methoxyphenol + Oxygen <=> 2-Polyprenyl-6-methoxy-1,4-benzoquinone + H2O (R08773, EC 1.14.13.-). Catalysed by 2-octaprenyl-6-methoxyphenol hydroxylase: ubiH.
  2-Polyprenyl-6-methoxy-1,4-benzoquinone <=> 2-Polyprenyl-3-methyl-6-methoxy-1,4-benzoquinone. 2-Polyprenyl-6-methoxy-1,4-benzoquinone + S-Adenosyl-L-methionine <=> 2-Polyprenyl-3-methyl-6-methoxy-1,4-benzoquinone + S-Adenosyl-L-homocysteine (R08774). Catalysed by demethylmenaquinone methyltransferase / 2-methoxy-6-polyprenyl-1,4-benzoquinol methylase: PKHYL_12410.
  2-Polyprenyl-3-methyl-6-methoxy-1,4-benzoquinone <=> 2-Polyprenyl-3-methyl-5-hydroxy-6-methoxy-1,4-benzoquinone. 2-Polyprenyl-3-methyl-6-methoxy-1,4-benzoquinone + Reduced acceptor + Oxygen <=> 2-Polyprenyl-3-methyl-5-hydroxy-6-methoxy-1,4-benzoquinone + Acceptor + H2O (R08775, EC 1.14.13.-). Catalysed by 3-demethoxyubiquinol 3-hydroxylase: PKHYL_28290.
  Links Ubiquinol and Ubiquinone. 2 Ubiquinol + Oxygen + 4 H+ <=> 2 Ubiquinone + 2 H2O + 4 H+ (R11325, EC 7.1.1.7). Catalysed by cytochrome bd ubiquinol oxidase subunit I: PKHYL_28350; cytochrome bd ubiquinol oxidase subunit II: PKHYL_28370.
  Carboxynorspermidine <=> Norspermidine. Carboxynorspermidine <=> Norspermidine + CO2 (R09082, EC 4.1.1.96). Catalysed by carboxynorspermidine decarboxylase: nspC (PKHYL_17500).
  meso-2,6-Diaminoheptanedioate <=> UDP-N-acetylmuramoyl-L-alanyl-gamma-D-glutamyl-meso-2,6-diaminopimelate. ATP + UDP-N-acetylmuramoyl-L-alanyl-D-glutamate + meso-2,6-Diaminoheptanedioate <=> ADP + Orthophosphate + UDP-N-acetylmuramoyl-L-alanyl-gamma-D-glutamyl-meso-2,6-diaminopimelate (R02788, EC 6.3.2.13). Catalysed by UDP-N-acetylmuramoyl-L-alanyl-D-glutamate--2,6-diaminopimelate ligase: murE (PKHYL_39190).
  UDP-N-acetylmuramoyl-L-alanyl-gamma-D-glutamyl-meso-2,6-diaminopimelate <=> UDP-N-acetylmuramoyl-L-alanyl-D-glutamyl-6-carboxy-L-lysyl-D-alanyl-D-alanine. ATP + UDP-N-acetylmuramoyl-L-alanyl-gamma-D-glutamyl-meso-2,6-diaminopimelate + D-Alanyl-D-alanine <=> ADP + Orthophosphate + UDP-N-acetylmuramoyl-L-alanyl-D-glutamyl-6-carboxy-L-lysyl-D-alanyl-D-alanine (R04617, EC 6.3.2.10). Catalysed by UDP-N-acetylmuramoyl-tripeptide--D-alanyl-D-alanine ligase: PKHYL_39170.
  UDP-N-acetylmuramoyl-L-alanyl-D-glutamyl-6-carboxy-L-lysyl-D-alanyl-D-alanine <=> Undecaprenyl-diphospho-N-acetylmuramoyl-L-alanyl-D-glutamyl-meso-2,6-diaminopimeloyl-D-alanyl-D-alanine. UDP-N-acetylmuramoyl-L-alanyl-D-glutamyl-6-carboxy-L-lysyl-D-alanyl-D-alanine + di-trans,poly-cis-Undecaprenyl phosphate <=> UMP + Undecaprenyl-diphospho-N-acetylmuramoyl-L-alanyl-D-glutamyl-meso-2,6-diaminopimeloyl-D-alanyl-D-alanine (R05630, EC 2.7.8.13). Catalysed by phospho-N-acetylmuramoyl-pentapeptide-transferase: mraY (PKHYL_39160).
  Undecaprenyl-diphospho-N-acetylmuramoyl-L-alanyl-D-glutamyl-meso-2,6-diaminopimeloyl-D-alanyl-D-alanine <=> Undecaprenyl-diphospho-N-acetylmuramoyl-(N-acetylglucosamine)-L-alanyl-D-glutamyl-meso-2,6-diaminopimeloyl-D-alanyl-D-alanine. Undecaprenyl-diphospho-N-acetylmuramoyl-L-alanyl-D-glutamyl-meso-2,6-diaminopimeloyl-D-alanyl-D-alanine + UDP-N-acetyl-alpha-D-glucosamine <=> Undecaprenyl-diphospho-N-acetylmuramoyl-(N-acetylglucosamine)-L-alanyl-D-glutamyl-meso-2,6-diaminopimeloyl-D-alanyl-D-alanine + UDP (R05032, EC 2.4.1.227). Catalysed by UDP-N-acetylglucosamine--N-acetylmuramyl-(pentapeptide) pyrophosphoryl-undecaprenol N-acetylglucosamine transferase: murG (PKHYL_33530).
  UDP-glucose <=> D-Glucose 1-phosphate. UDP-glucose + H2O <=> UMP + D-Glucose 1-phosphate (R00287, EC 3.6.1.9). Catalysed by nucleoside triphosphate diphosphatase: mazG.
  D-Glucuronolactone <=> D-Glucarate. D-Glucuronolactone + NAD+ + 2 H2O <=> D-Glucarate + NADH + H+ (R02957, EC 1.2.1.3). Catalysed by aldehyde dehydrogenase (NAD+): PKHYL_17100.
  O-Succinyl-L-homoserine <=> L-Homocysteine. O-Succinyl-L-homoserine + Hydrogen sulfide <=> L-Homocysteine + Succinate (R01288, EC 2.5.1.-). Catalysed by O-succinylhomoserine sulfhydrylase: PKHYL_13740.
  Indole-3-acetaldehyde <=> Indole-3-acetate. Indole-3-acetaldehyde + NAD+ + H2O <=> Indole-3-acetate + NADH + H+ (R02678, EC 1.2.1.3). Catalysed by aldehyde dehydrogenase (NAD+): PKHYL_17100.
  3-Hydroxyanthranilate <=> Cinnavalininate. 2 3-Hydroxyanthranilate + 4 Oxygen <=> Cinnavalininate + 2 Superoxide + 2 Hydrogen peroxide + 2 H+ (R02670, EC 1.11.1.21, 1.11.1.6). Catalysed by catalase: PKHYL_31300; catalase-peroxidase: PKHYL_23070.
  Nicotinate D-ribonucleotide <=> Nicotinate. Nicotinate D-ribonucleotide + Diphosphate + ADP + Orthophosphate <=> Nicotinate + 5-Phospho-alpha-D-ribose 1-diphosphate + ATP + H2O + H+ (R01724, EC 6.3.4.21). Catalysed by nicotinate phosphoribosyltransferase: pncB (PKHYL_24300).
